One subsystem of Lactobacillus acidophilus 30SC (Tjmoutinho/Lactobacillus), a genome-scale metabolic model of Lactobacillus acidophilus 30SC: 16 reactions and 17 genes.
The model file names no subsystems; reactions are grouped by the subsystem or pathway that their identifiers have in BiGG, VMH, KEGG or MetaCyc, so a group may be only a fragment of its pathway.

1. ATP:L-aspartate 4-phosphotransferase, EC 2.7.2.4
   ATP + L-Aspartate <-> ADP + 4-Phospho-L-aspartate  (cytosol)
   Genes: 891391_._3_._peg_._1336 or 891391_._3_._peg_._1337 or 891391_._3_._peg_._844

2. L-Aspartate-4-semialdehyde:NADP+ oxidoreductase (phosphorylating), EC 1.2.1.11
   NADPH + H+ + 4-Phospho-L-aspartate -> NADP + Phosphate + L-Aspartate4-semialdehyde  (cytosol)
   Genes: 891391_._3_._peg_._851 or 891391_._3_._peg_._851

3. L-Homoserine:NAD+ oxidoreductase, EC 1.1.1.3
   NAD + L-Homoserine <-> NADH + H+ + L-Aspartate4-semialdehyde  (cytosol)
   Genes: 891391_._3_._peg_._1334 or 891391_._3_._peg_._1334

4. L-Homoserine:NADP+ oxidoreductase, EC 1.1.1.3
   NADP + L-Homoserine <-> NADPH + H+ + L-Aspartate4-semialdehyde  (cytosol)
   Genes: 891391_._3_._peg_._1334 or 891391_._3_._peg_._1334

5. ATP:(R)-glycerate 3-phosphotransferase, EC 2.7.1.31
   ATP + Glycerate <-> ADP + H+ + 3-Phosphoglycerate  (cytosol)
   Genes: 891391_._3_._peg_._717 or 891391_._3_._peg_._1005

6. D-Glycerate:NADP+ 2-oxidoreductase, EC 1.1.1.79, 1.1.1.81
   NADP + Glycerate <-> NADPH + H+ + Hydroxypyruvate  (cytosol)
   Genes: 891391_._3_._peg_._940 or 891391_._3_._peg_._940

7. D-Glycerate:NAD+ 2-oxidoreductase, EC 1.1.1.26, 1.1.1.29, 1.1.1.81
   NAD + Glycerate <-> NADH + H+ + Hydroxypyruvate  (cytosol)
   Genes: 891391_._3_._peg_._940 or 891391_._3_._peg_._940 or 891391_._3_._peg_._940

8. ATP:L-homoserine O-phosphotransferase, EC 2.7.1.39
   ATP + L-Homoserine <-> ADP + H+ + O-Phospho-L-homoserine  (cytosol)
   Genes: 891391_._3_._peg_._1332

9. O-phospho-L-homoserine phosphate-lyase (adding water;L-threonine-forming), EC 4.2.3.1, 4.2.99.2
   H2O + O-Phospho-L-homoserine -> Phosphate + L-Threonine  (cytosol)
   Genes: 891391_._3_._peg_._1335

10. rxn12191, EC 1.1.1.-, 1.1.1.1
   NADP + Choline <-> NADPH + H+ + Betaine aldehyde  (cytosol)
   Genes: 891391_._3_._peg_._1157 or 891391_._3_._peg_._470 or 891391_._3_._peg_._863

11. choline dehydrogenase, EC 1.1.1.1
   NAD + Choline <-> NADH + H+ + Betaine aldehyde  (cytosol)
   Genes: 891391_._3_._peg_._1157 or 891391_._3_._peg_._470 or 891391_._3_._peg_._863

12. (R)-1-Aminopropan-2-ol:NAD+ oxidoreductase, EC 1.1.1.75
   NAD + 1-Aminopropan-2-ol -> NADH + H+ + Aminoacetone  (cytosol)

13. Aminoacetone:oxygen oxidoreductase(deaminating)(flavin-containing), EC 1.4.3.21, 1.4.3.4
   H2O + O2 + Aminoacetone -> NH3 + H2O2 + 2-Oxopropanal  (cytosol)

14. L-serine ammonia-lyase, EC 4.2.1.13, 4.3.1.17, 4.3.1.19
   L-Serine -> NH3 + Pyruvate  (cytosol)
   Genes: 891391_._3_._peg_._1527 and 891391_._3_._peg_._1528

15. 5,10-Methylenetetrahydrofolate:glycine hydroxymethyltransferase, EC 2.1.2.1
   H2O + Glycine + 5-10-Methylenetetrahydrofolate <-> L-Serine + Tetrahydrofolate  (cytosol)
   Genes: 891391_._3_._peg_._243

16. S-aminomethyldihydrolipoylprotein:(6S)-tetrahydrofolate aminomethyltransferase (ammonia-forming), EC 2.1.2.10
   Tetrahydrofolate + S-Aminomethyldihydrolipoylprotein -> NH3 + 5-10-Methylenetetrahydrofolate + Dihydrolipolprotein  (cytosol)
   Genes: 891391_._3_._peg_._1657

Subsystem: Glycine, serine and threonine metabolism